Glyoxylate and dicarboxylate metabolism in Shigella flexneri 5 str. 8401
Subsystem of Shigella flexneri 5 str. 8401_GCF_000013585.1.seed (wupeng1998/PEAR), a genome-scale metabolic model of Shigella flexneri 5 str. 8401. It holds 12 reactions and 18 genes.
The model file names no subsystems; reactions are grouped by the subsystem or pathway that their identifiers have in BiGG, VMH, KEGG or MetaCyc, so a group may be only a fragment of its pathway.

1. (R)-Glycerate:NAD+ oxidoreductase, EC 1.1.1.60
   NAD + Glycerate <-> NADH + H+ + Tartronate semialdehyde  (cytosol)
   Genes: WP_005071094.1

2. (R)-Glycerate:NADP+ oxidoreductase, EC 1.1.1.60
   NADP + Glycerate <-> NADPH + H+ + Tartronate semialdehyde  (cytosol)
   Genes: WP_005071094.1

3. isocitrate glyoxylate-lyase (succinate-forming), EC 4.1.3.1
   Isocitrate <-> Succinate + Glyoxalate  (cytosol)
   Genes: WP_000857866.1

4. glyoxylate carboxy-lyase (dimerizing; tartronate-semialdehyde-forming), EC 4.1.1.47
   2 Glyoxalate + H+ -> CO2 + Tartronate semialdehyde  (cytosol)
   Genes: WP_024260232.1

5. 4-hydroxy-2-oxoglutarate glyoxylate-lyase (pyruvate-forming), EC 4.1.3.16, 4.1.3.42
   4-Hydroxy-2-oxoglutarate <-> Pyruvate + Glyoxalate  (cytosol)
   Genes: WP_000800512.1 and WP_000800512.1

6. (R,R)-tartrate hydro-lyase (oxaloacetate-forming), EC 4.2.1.32
   Tartrate -> H2O + Oxaloacetate  (cytosol)
   Genes: WP_000722957.1

7. glycolaldehyde:NAD+ oxidoreductase, EC 1.2.1.21
   H2O + NAD + Glycolaldehyde -> NADH + 2 H+ + Glycolate  (cytosol)
   Genes: WP_000115920.1

8. hydrogen-peroxide:hydrogen-peroxide oxidoreductase, EC 1.11.1.21, 1.11.1.6
   2 H2O + O2 -> 2 H2O2  (cytosol)
   Genes: WP_001297636.1 or WP_000077821.1

9. oxalyl-CoA carboxy-lyase (formyl-CoA-forming), EC 4.1.1.8
   H+ + Oxalyl-CoA -> CO2 + Formyl-CoA  (cytosol)
   Genes: WP_001283471.1

10. 10-Formyltetrahydrofolate amidohydrolase, EC 3.5.1.10
   H2O + 10-Formyltetrahydrofolate -> Formate + H+ + Tetrahydrofolate  (cytosol)
   Genes: WP_000555849.1

11. Formate:NAD+ oxidoreductase, EC 1.17.1.9, 1.2.1.2
   NAD + Formate -> NADH + CO2  (cytosol)
   Genes: WP_000045648.1 or WP_005105496.1 or WP_000331377.1 or WP_000829017.1 or WP_005106021.1 or WP_001240582.1 or WP_000726665.1

12. 2-Phosphoglycolate phosphohydrolase, EC 3.1.3.18
   H2O + 2-Phosphoglycolate -> Phosphate + Glycolate  (cytosol)
   Genes: WP_001031724.1